Cardiolipin Biosynthesis CL(12:0/14:1(9Z)/14:1(11Z)/28:0) (SMP0005794, PW006592)

Organism: Saccharomyces cerevisiae
Category: Metabolite Pathway / Metabolic

Steps:
1. Hydrogen Ion + Glycerone phosphate + NADPH => NADP + Glycerol 3-phosphate
2. (2E)-Hexadecenoyl-CoA + Glycerol 3-phosphate => Coenzyme A + 1-palmitoylglycerol 3-phosphate; catalysed by Glycerol-3-phosphate O-acyltransferase (GPT2, SCT1)
3. Palmityl-CoA + 1-palmitoylglycerol 3-phosphate => Coenzyme A + PA(12:0/14:1(9Z)); catalysed by oleoyl-CoA: lysophosphatidate acyltransferase (LOA1, ALE1, TGL4, SLC1, TGL5)
4. Transport: PA(12:0/14:1(9Z)) [Mitochondrial Outer Membrane] => PA(12:0/14:1(9Z)) [Inner Membrane]; transporter: Ups1/Mdm35p heterodimer (UPS1, MDM35)
5. Transport: PA(12:0/14:1(9Z)) [Endoplasmic Reticulum] => PA(12:0/14:1(9Z)) [Mitochondrial Outer Membrane]; transporter: ERMES COMPLEX (MMM1, MDM12, MDM10, MDM34)
6. PA(12:0/14:1(9Z)) + Cytidine triphosphate + Hydrogen Ion => CDP-DG(12:0/14:1(9Z)) + Pyrophosphate; catalysed by Phosphatidate cytidylyltransferase (CDS1, TAM41); EC 2.7.7.41
7. CDP-DG(12:0/14:1(9Z)) + Glycerol 3-phosphate => Cytidine monophosphate + PGP(16:0/16:0) + Hydrogen Ion; catalysed by CDP-diacylglycerol--glycerol-3-phosphate 3-phosphatidyltransferase (PGS1); EC 2.7.8.5
8. Water + PGP(16:0/16:0) => PG(16:0/16:0) + Phosphate; catalysed by Phosphatidylglycerophosphatase GEP4, mitochondrial (GEP4); EC 3.1.3.27
9. PG(16:0/16:0) + CDP-DG(14:1(11Z)/28:0) => Cytidine monophosphate + Hydrogen Ion + CL(12:0/14:1(9Z)/14:1(11Z)/28:0); catalysed by Cardiolipin synthase (CMP-forming) (CRD1); EC 2.7.8.41
10. CL(12:0/14:1(9Z)/14:1(11Z)/28:0) => CL(12:0/14:1(9Z)/14:1(11Z)/28:0) (the change is not specified)
11. CL(12:0/14:1(9Z)/14:1(11Z)/28:0) => 1-MLCL(0:0/16:0/16:0/16:0); catalysed by lipase Cldp1 (CENPK1137D_3078)
12. 1-MLCL(0:0/16:0/16:0/16:0) => 2-MLCL(16:0/16:0/16:0/0:0)
13. 2-MLCL(16:0/16:0/16:0/0:0) => 2-MLCL(16:0/16:0/16:0/0:0) (the change is not specified)
14. 2-MLCL(16:0/16:0/16:0/0:0) => CL(12:0/14:1(9Z)/14:1(11Z)/28:0); catalysed by transacylase Taz1p (CENPK1137D_1833)

Proteins:
Glycerol-3-phosphate O-acyltransferase 2 (GPT2, P36148); Glycerol-3-phosphate O-acyltransferase 1 (SCT1, P32784); acyl-CoA:lyso-phospholipid acyltransferase (ALE1, Q08548); Probable 1-acyl-sn-glycerol-3-phosphate acyltransferase (SLC1, P33333); Lipase 4 (TGL4, P36165); Lysophosphatidic acid:oleoyl-CoA acyltransferase 1 (LOA1, Q06508); Lipase 5 (TGL5, Q12043); CDP-diacylglycerol--glycerol-3-phosphate 3-phosphatidyltransferase (PGS1, P25578); Phosphatidate cytidylyltransferase, mitochondrial (TAM41, P53230); Phosphatidylglycerophosphatase GEP4, mitochondrial (GEP4, P38812); Protein UPS1, mitochondrial (UPS1, Q05776); Mitochondrial distribution and morphology protein 34 (MDM34, P53083); Phosphatidate cytidylyltransferase (CDS1, P38221); Mitochondrial distribution and morphology protein 35 (MDM35, O60200); Maintenance of mitochondrial morphology protein 1 (MMM1, P41800); Mitochondrial distribution and morphology protein 10 (MDM10, P18409); Mitochondrial distribution and morphology protein 12 (MDM12, Q92328); Cardiolipin synthase (CMP-forming) (CRD1, Q07560); lipase Cldp1 (CENPK1137D_3078, N1P9W4); transacylase Taz1p (CENPK1137D_1833, N1NWI7)

Metabolites:
(2E)-Hexadecenoyl-CoA; 1-MLCL(0:0/16:0/16:0/16:0); 1-palmitoylglycerol 3-phosphate; 2-MLCL(16:0/16:0/16:0/0:0); CDP-DG(12:0/14:1(9Z)); CDP-DG(14:1(11Z)/28:0); CL(12:0/14:1(9Z)/14:1(11Z)/28:0); Coenzyme A; Cytidine monophosphate; Cytidine triphosphate; Glycerol 3-phosphate; Glycerone phosphate; Hydrogen Ion; NADP; NADPH; PA(12:0/14:1(9Z)); PG(16:0/16:0); PGP(16:0/16:0); Palmityl-CoA; Phosphate; Pyrophosphate; Water

Summary:
The biosynthesis of cardiolipin (CL) begins in the endoplasmic reticulum. Glycerone phosphate interacts with an NADPH resulting in the release of NADP and glycerol 3-phosphate. Glycerol 3-phosphate reacts with glycerol-3-phosphate O-acyltransferase resulting in the release of 1-acyl-sn-glycerol 3-phosphate (lysophosphatidic acid or LysoPA). The resulting compound reacts with an acyl-CoA via lysophosphatidate acyltransferase, resulting in the release of a phosphatidic acid (PA or 1,2-diacyl-sn-glycerol 3-phosphate). Phosphatidic acid is transported to the mitochondrial outer membrane. Once in, it gets transported into the mitochondrial inner membrane. The phosphatidic acid reacts with cytidine triphosphate through a phosphatidate cytidyltransferase resulting in the release of a CDP-diacylglycerol (CDP-DG). The resulting compound reacts with a glycerol 3-phosphate through a CDP-diacylglycerol-glycerol-3-phosphate 3-phosphatidyltransferase resulting in the release of cytidine monophosphate and phosphatidylglycerophosphate (PGP). PGP reacts with phosphatidylglycerophosphatase GEP4 resulting in the release of phosphatidylglycerol (PG). PG reacts with a CDP-DG through a cardiolipin synthase resulting in the release of CL and cytidine monophosphate. Cardiolipin remodelling begins with the removal of an acyl chain to form 1-monolysocardiolipin (1-MLCL) via the lipase Cld1p. This is followed by the enzyme Taz1p transferring an acyl chain from a phospholipid (e.g. phosphatidylcholine) to reform cardiolipin.

References:
PMID 8196651, PMID 7961476, PMID 15210723, PMID 7476212, PMID 8789261, PMID 9169874, PMID 11544256, PMID 8196765, PMID 24374639, PMID 7608137, PMID 1332308, PMID 8972579, PMID 8203164